Result_T_maritima_iTZ479 (ankueken/SCC): Pyrimidine Metabolism
Organism: Thermotoga maritima MSB8
39 reactions and 14 genes.

1. cytidylate kinase (CMP), EC 2.7.4.14, 2.7.4.25
   ATP + CMP => ADP + CDP  (cytosol)
   Genes: TM_1443

2. cytidylate kinase (CMP), EC 2.7.4.14, 2.7.4.25
   ADP + CDP => ATP + CMP  (cytosol)
   Genes: TM_1443

3. nucleoside-diphosphate kinase (ATP:UDP), EC 2.7.4.6
   ATP + UDP => ADP + UTP  (cytosol)

4. CTP synthase (glutamine), EC 6.3.4.2
   ATP + L-Glutamine + H2O + UTP => ADP + CTP + L-Glutamate + 2 H+ + Phosphate  (cytosol)
   Genes: TM_0803

5. Nucleoside triphosphate pyrophosphorylase (ctp), EC 3.6.1.65, 3.6.1.8, 3.6.1.9
   CTP + H2O => CMP + H+ + Diphosphate  (cytosol)
   Genes: TM_0913

6. ribonucleoside-triphosphate reductase (CTP), EC 1.17.4.2
   CTP + Reduced thioredoxin => dCTP + H2O + Oxidized thioredoxin  (cytosol)
   Genes: TM_0385

7. nucleoside-diphosphate kinase (ATP:dCDP), EC 2.7.4.6
   ADP + dCTP => ATP + dCDP  (cytosol)

8. cytidylate kinase (dCMP), EC 2.7.4.13, 2.7.4.14, 2.7.4.25
   ADP + dCDP => ATP + dCMP  (cytosol)
   Genes: TM_1443

9. cytidylate kinase (dCMP), EC 2.7.4.13, 2.7.4.14, 2.7.4.25
   ATP + dCMP => ADP + dCDP  (cytosol)
   Genes: TM_1443

10. nucleoside-diphosphate kinase (ATP:dCDP), EC 2.7.4.6
   ATP + dCDP => ADP + dCTP  (cytosol)

11. Nucleoside triphosphate pyrophosphorylase (dctp), EC 3.6.1.12, 3.6.1.65, 3.6.1.9
   dCTP + H2O => dCMP + H+ + Diphosphate  (cytosol)
   Genes: TM_0913

12. dCMP deaminase, EC 3.5.4.12
   dCMP + H+ + H2O => dUMP + Ammonium  (cytosol)
   Genes: TM_0404

13. dCMP deaminase, EC 3.5.4.12
   dUMP + Ammonium => dCMP + H+ + H2O  (cytosol)
   Genes: TM_0404

14. 5'-nucleotidase (dCMP), EC 3.1.3.5, 3.1.3.89
   dCMP + H2O => Deoxycytidine + Phosphate  (cytosol)
   Genes: TM_1662

15. deoxycytidine deaminase, EC 3.5.4.5
   Deoxycytidine + H+ + H2O => Deoxyuridine + Ammonium  (cytosol)
   Genes: TM_0846

16. deoxyuridine kinase (ATP:Deoxyuridine), EC 2.7.1.145, 2.7.1.21
   ATP + Deoxyuridine => ADP + dUMP + H+  (cytosol)
   Genes: TM_0401

17. 5'-nucleotidase (dUMP), EC 3.1.3.5, 3.1.3.89
   dUMP + H2O => Deoxyuridine + Phosphate  (cytosol)
   Genes: TM_1662

18. thymidylate synthase (FAD dependent), EC 2.1.1.148
   dUMP + H+ + 5,10-Methylenetetrahydrofolate + NADPH => dTMP + NADP+ + 5,6,7,8-Tetrahydrofolate  (cytosol)
   Genes: TM_0449

19. dTMP kinase, EC 2.7.4.12, 2.7.4.13, 2.7.4.9
   ATP + dTMP => ADP + dTDP  (cytosol)
   Genes: TM_1099

20. dTMP kinase, EC 2.7.4.12, 2.7.4.13, 2.7.4.9
   ADP + dTDP => ATP + dTMP  (cytosol)
   Genes: TM_1099

21. 5'-nucleotidase (dTMP), EC 3.1.3.35, 3.1.3.5, 3.1.3.89
   dTMP + H2O => Phosphate + Thymidine  (cytosol)
   Genes: TM_1662

22. thymidine kinase (ATP:thymidine), EC 2.7.1.145, 2.7.1.21
   ATP + Thymidine => ADP + dTMP + H+  (cytosol)
   Genes: TM_0401

23. nucleoside-diphosphate kinase (ATP:dTDP), EC 2.7.4.6
   ATP + dTDP => ADP + dTTP  (cytosol)

24. nucleoside-diphosphate kinase (ATP:dTDP), EC 2.7.4.6
   ADP + dTTP => ATP + dTDP  (cytosol)

25. Nucleoside triphosphate pyrophosphorylase (dttp), EC 3.6.1.19, 3.6.1.9
   dTTP + H2O => dTMP + H+ + Diphosphate  (cytosol)
   Genes: TM_0913

26. uridylate kinase (dUMP), EC 2.7.4.13, 2.7.4.4, 2.7.4.9
   ATP + dUMP => ADP + dUDP  (cytosol)
   Genes: TM_1443

27. uridylate kinase (dUMP), EC 2.7.4.13, 2.7.4.4, 2.7.4.9
   ADP + dUDP => ATP + dUMP  (cytosol)
   Genes: TM_1443

28. nucleoside-diphosphate kinase (ATP:UDP), EC 2.7.4.6
   ADP + UTP => ATP + UDP  (cytosol)

29. Nucleoside triphosphate pyrophosphorylase (utp), EC 3.6.1.8, 3.6.1.9
   H2O + UTP => H+ + Diphosphate + UMP  (cytosol)
   Genes: TM_0913

30. 5'-nucleotidase (UMP), EC 3.1.3.5
   H2O + UMP => Phosphate + Uridine  (cytosol)
   Genes: TM_1662 or TM_1878

31. uridine kinase (ATP:Uridine), EC 2.7.1.213, 2.7.1.48
   ATP + Uridine => ADP + H+ + UMP  (cytosol)
   Genes: TM_0751

32. uridine kinase (GTP:Uridine), EC 2.7.1.48
   GTP + Uridine => GDP + H+ + UMP  (cytosol)
   Genes: TM_0751

33. ribonucleoside-triphosphate reductase (UTP), EC 1.17.4.2
   Reduced thioredoxin + UTP => dUTP + H2O + Oxidized thioredoxin  (cytosol)
   Genes: TM_0385

34. dUTP diphosphatase, EC 3.6.1.-, 3.6.1.23, 3.6.1.9
   dUTP + H2O => dUMP + H+ + Diphosphate  (cytosol)
   Genes: TM_0913

35. 5'-nucleotidase (CMP), EC 3.1.3.5, 3.1.3.91
   CMP + H2O => Cytidine + Phosphate  (cytosol)
   Genes: TM_1662 or TM_1878

36. cytidine deaminase, EC 3.5.4.5
   Cytidine + H+ + H2O => Ammonium + Uridine  (cytosol)
   Genes: TM_0846

37. cytidine kinase (GTP), EC 2.7.1.213, 2.7.1.48
   Cytidine + GTP => CMP + GDP + H+  (cytosol)
   Genes: TM_0751

38. pyrimidine-nucleoside phosphorylase (cytosine), EC 2.4.2.2
   Cytosine + alpha-D-Ribose 1-phosphate => Cytidine + Phosphate  (cytosol)
   Genes: TM_1653

39. uracil phosphoribosyltransferase, EC 2.4.2.9
   5-Phospho-alpha-D-ribose 1-diphosphate + Uracil => Diphosphate + UMP  (cytosol)
   Genes: TM_0721

Genes: TM_0803, TM_0846, TM_0751, TM_1443, TM_0404, TM_1099, TM_0401, TM_0913, TM_1662, TM_1878, TM_1653, TM_0385, TM_0449, TM_0721